Skeletal Muscle ['T1(81365)'] (ACabbia/tissueModels-distance): beta-Alanine metabolism
Organism: an organism or community that the file does not name
9 reactions and 18 genes.
The model file names no subsystems; reactions are grouped by the subsystem or pathway that their identifiers have in BiGG, VMH, KEGG or MetaCyc, so a group may be only a fragment of its pathway.

1. 3-Aminopropanoate:2-oxoglutarate aminotransferase (m), EC 2.6.1.19, 2.6.1.55
   2-oxoglutarate(2-) + beta-alanine ⇌ L-glutamate(1-) + 3-oxopropanoate  (mitochondrion)
   Genes: HGNC:23

2. Propenoyl-CoA hydrolase (m), EC 4.2.1.116, 4.2.1.17
   H2O + acryloyl-CoA(4-) → 3-hydroxypropanoyl-CoA(4-)  (mitochondrion)
   Genes: HGNC:3151 or HGNC:3247 or (HGNC:4801 and HGNC:4803) or HGNC:890

3. 3-hydroxyisobutyryl-CoA hydrolase beta-Alanine metabolism / Propanoate metabolism EC:3.1.2.4
   3-hydroxypropanoyl-CoA(4-) + H2O → 3-hydroxypropionate + coenzyme A(4-) + H+  (mitochondrion)
   Genes: HGNC:4908

4. Spermidine:(acceptor) oxidoreductase
   H2O + dioxygen + spermidine(3+) → trimethylenediaminium + 4-ammoniobutanal + hydrogen peroxide  (cytoplasm)

5. 1,3-Diaminopropane:oxygen oxidoreductase (deaminating)
   trimethylenediaminium + H2O + dioxygen → 3-aminopropanal + hydrogen peroxide + ammonium  (cytoplasm)
   Genes: HGNC:549 or HGNC:550 or HGNC:80

6. beta-Aminopropion aldehyde:NAD+ oxidoreductase
   3-aminopropanal + H2O + NAD(1-) → beta-alanine + 2 H+ + NADH(2-)  (cytoplasm)
   Genes: HGNC:15472 or HGNC:402 or HGNC:403 or HGNC:412 or HGNC:877

7. L-Histidine:beta-alanine ligase (AMP-forming) Alanine and aspartate metabolism / Histidine metabolism / beta-Alanine metabolism EC:6.3.2.11
   beta-alanine + ATP(4-) + L-histidine → AMP(2-) + carnosine + H+ + diphosphate(3-)  (cytoplasm)
   Genes: HGNC:29268

8. Nalpha-(beta-alanyl)-L-histidine hydrolase IR
   carnosine + H2O → beta-alanine + L-histidine  (cytoplasm)
   Genes: HGNC:20675 or HGNC:24437

9. alpha-Aminobutyryl histidine hydrolase Urea cycle and metabolism of amino groups EC:3.4.13.3, EC 3.4.13.18, 3.4.13.20
   Homocarnosine + H2O → gamma-aminobutyric acid + L-histidine  (cytoplasm)

Genes: HGNC:549, HGNC:550, HGNC:80, HGNC:23, HGNC:15472, HGNC:402, HGNC:403, HGNC:412, HGNC:877, HGNC:20675, HGNC:24437, HGNC:3151, HGNC:3247, HGNC:4801, HGNC:4803, HGNC:890, HGNC:29268, HGNC:4908